SRR9220004.asm1 (Gibbons-Lab/2021_microbiome_course_data): Pyrimidine metabolism
Organism: an organism or community that the file does not name
4 reactions and 3 genes.
The model file names no subsystems; reactions are grouped by the subsystem or pathway that their identifiers have in BiGG, VMH, KEGG or MetaCyc, so a group may be only a fragment of its pathway.

- CTP + H2O + H+ → Ammonium + UTP in the cytosol. DCTP deaminase (EC 3.5.4.13), encoded by k141_9_5. Rhea 30335, 30336; KEGG R00568; MetaNetX MNXR97202.
- Reduced FMN + UTP → DUTP + FMN C17H19N4O9P + H2O in the cytosol. RNTR4_2, encoded by k141_15_15.
- H+ + IDP + Phosphoenolpyruvate → ITP + Pyruvate in the cytosol. Pyruvate kinase(5) (EC 2.7.1.40), encoded by k141_16_55. KEGG R00724; MetaNetX MNXR103374.
- CTP + Reduced FMN → DCTP + FMN C17H19N4O9P + H2O in the cytosol. RNTR3_2, encoded by k141_15_15.